# Exopolysaccharide biosynthesis - Arthrobacter sp. UKPF54-2
KEGG pathway artu00543
Organism: Arthrobacter sp. UKPF54-2 (Prokaryotes > Bacteria > Actinomycetota > Arthrobacter)
The steps and any description are KEGG's general ones. This genome's genes are matched to them by orthology.
Only part of this genome's gene assignments is listed here.
Class: Metabolism > Glycan biosynthesis and metabolism

Genes
  cysE (E7Y32_12030): serine O-acetyltransferase [K00640; EC 2.3.1.30]
